Yersinia_pestis_Pestoides_F_SEED_model (yw595/SEED): Exchange and demand reactions
Organism: Yersinia pestis Pestoides F
140 reactions.

Boundary reactions, extracellular, both ways: Urea; Thiamin; Deoxyinosine; Sorbitol; HYXN; L-Phenylalanine; Maltose; H2O; ala-L-glu-L; Deoxyuridine; Gly-Cys; Myristic acid; GLUM; gly-pro-L; D-Serine; PAN; MOPS; Cytidine; Thyminose; L-Glutamate; Gly-Phe; D-Ribose; Uracil; ethanesulfonate; Sucrose; L-Aspartate; Galactose; Ornithine; Gly-Tyr; Phosphate; Glycerol; Dulcose; D-Methionine; Fe2+; Mn2+; D-Mannose; L-Histidine; L-Serine; D-Mannitol; Citrate; H+; Arsenite; Xylose; L-Proline; Glycine; Cu2+; methanesulfonate; Cd2+; L-Arginine; Molybdate; Hg2+; Cbl; Isethionate; Ala-His; Spermidine; Cl-; Adenosine; gly-glu-L; Maltohexaose; Deoxyguanosine; Formate; gly-asn-L; fe3; Allantoin; Nitrate; L-Glutamine; N-Acetyl-D-mannosamine; L-Cysteate; L-Rhamnose; Phenylpropanoate; L-Methionine S-oxide; Uridine; met-L-ala-L; Na+_Na; H2S2O3; L-Isoleucine; L-Tyrosine; Thymidine; Choline; Deoxycytidine; Ca2+; Vitamin B12r; D-Glucose; gly-asp-L; Fumarate; Glucuronate; L-Methionine; Sulfate; D-Alanine; Succinate; D-Fructose; Amylotriose; Ferrichrome; Vitamin B12; L-Valine; L-Tryptophan; NH3; L-Lysine; Cytosine; Ni2+; Gly-Met; Mg_Mg; ala-L-Thr-L; ocdca; Taurine; Zn2+; Gly-Leu; Co2+; Gly-Gln; L-Leucine; Deoxyadenosine; Ala-Leu; butanesulfonate; Nicotinamide ribonucleotide; O2; Palmitate; CO2; Sulfoacetate; L-alanylglycine; K+; Arsenate; L-methionine R-oxide; D-Galacturonate; Glycerol-3-phosphate; LACT; BET; Fe(III)dicitrate; GLCN; ala-L-asp-L; TRHL; L-Malate; L-Arabinose; N-Acetyl-D-glucosamine; Putrescine; Inosine; Pb; Cys-Gly; Ala-Gln; hexanesulfonate.

Boundary reactions, cytosol, both ways: Biomass.